One subsystem of blankName (SysBioChalmers/Yarrowia_Multifactor), a genome-scale metabolic model of Yarrowia lipolytica CLIB122: 26 reactions and 19 genes.

1. homoserine O-trans-acetylase
   L-homoserine + acetyl-CoA + 0.40134 prot_Q6C7H3 → O-acetyl-L-homoserine + CoA  (cytoplasm)
   Genes: YALI0E00836g

2. cystathionine gamma-synthase
   L-cysteine + O-acetyl-L-homoserine + 0.141781 prot_Q6C8S4 → H+_p+1 + acetate + L-cystathionine  (cytoplasm)
   Genes: YALI0D17402g

3. adenosylmethionine decarboxylase
   H+_p+1 + S-adenosyl-L-methionine + 7.59804 prot_Q6C579 → S-adenosylmethioninamine + CO2  (cytoplasm)
   Genes: YALI0E20361g

4. spermidine synthase
   S-adenosylmethioninamine + putrescine + 0.566629 prot_Q6C706 → H+_p+1 + 5'-S-methyl-5'-thioadenosine + spermidine  (cytoplasm)
   Genes: YALI0E04763g

5. O-succinylhomoserine lyase (L-cysteine) (reversible)
   H+_p+1 + L-cystathionine + succinate + 0.491772 prot_Q6CAR4 → L-cysteine + O-succinyl-L-homoserine  (cytoplasm)
   Genes: YALI0D00605g

6. O-succinylhomoserine lyase (L-cysteine)
   L-cysteine + O-succinyl-L-homoserine + 0.190688 prot_Q6CAR4 → H+_p+1 + L-cystathionine + succinate  (cytoplasm)
   Genes: YALI0D00605g

7. O-succinylhomoserine lyase (L-cysteine) (reversible)
   H+_p+1 + L-cystathionine + succinate + 0.649307 prot_Q6C2Q9 → L-cysteine + O-succinyl-L-homoserine  (cytoplasm)
   Genes: YALI0F05874g

8. O-succinylhomoserine lyase (L-cysteine)
   L-cysteine + O-succinyl-L-homoserine + 0.293138 prot_Q6C2Q9 → H+_p+1 + L-cystathionine + succinate  (cytoplasm)
   Genes: YALI0F05874g

9. cystathionine b-lyase
   H2O + L-cystathionine + 0.5304 prot_Q6CAR4 → L-homocysteine + ammonium + pyruvate  (cytoplasm)
   Genes: YALI0D00605g

10. homocysteine S-methyltransferase
   L-homocysteine + S-adenosyl-L-methionine + 256.54 prot_Q6C0D6 → H+_p+1 + S-adenosyl-L-homocysteine + L-methionine  (cytoplasm)
   Genes: YALI0F25641g

11. adenosylhomocysteinase
   S-adenosyl-L-homocysteine + H2O + 3.02723 prot_Q6C211 → L-homocysteine + adenosine  (cytoplasm)
   Genes: YALI0F11759g

12. 5-methyltetrahydropteroyltriglutamate-homocysteine S-methyltransferase
   5-methyltetrahydropteroyltri-L-glutamic acid + L-homocysteine + 8.2962 prot_Q6C638 → tetrahydropteroyltri-L-glutamic acid + L-methionine  (cytoplasm)
   Genes: YALI0E12683g

13. methionine adenosyltransferase
   ATP + H2O + L-methionine + 0.913652 prot_Q6CEM5 → diphosphate + S-adenosyl-L-methionine + phosphate  (cytoplasm)
   Genes: YALI0B14509g

14. O-succinylhomoserine lyase (elimination)
   O-succinyl-L-homoserine + 42.2432 prot_Q6C5Q8 → ammonium + 2-oxobutanoate + succinate  (cytoplasm)
   Genes: YALI0E16016g Closed in the default model.

15. 5'-methylthioadenosine phosphorylase
   5'-S-methyl-5'-thioadenosine + phosphate + 1.89445 prot_Q6CES3 → adenine + S-methyl-5-thio-alpha-D-ribose 1-phosphate  (cytoplasm)
   Genes: YALI0B13420g

16. 5-methylthioribose-1-phosphate isomerase
   S-methyl-5-thio-alpha-D-ribose 1-phosphate + 24.5252 prot_Q6CGS4 → S-methyl-5-thio-D-ribulose 1-phosphate  (cytoplasm)
   Genes: YALI0A16698g

17. 5-methylthio-5-deoxy-D-ribulose 1-phosphate dehydratase
   S-methyl-5-thio-D-ribulose 1-phosphate + 0.353668 prot_Q6CBB0 → 5-(methylsulfanyl)-2,3-dioxopentyl phosphate + H2O  (cytoplasm)
   Genes: YALI0C20427g

18. 2,3-diketo-5-methylthio-1-phosphopentane degradation reaction
   5-(methylsulfanyl)-2,3-dioxopentyl phosphate + 3 H2O + 0.0116067 prot_Q6C8V1 + 0.00917751 prot_Q6CH03 → 6 H+_p+1 + 4-methylthio-2-oxobutanoate + formate + phosphate  (cytoplasm)
   Genes: YALI0A14498g and YALI0D16797g

19. 2-keto-4-methylthiobutyrate transamination
   4-methylthio-2-oxobutanoate + L-glutamate + 0.826397 prot_standard → 2-oxoglutarate + L-methionine  (cytoplasm)

20. 5-methylthioribose-1-phosphate isomerase (reversible)
   S-methyl-5-thio-D-ribulose 1-phosphate + 4.12342 prot_Q6CGS4 → S-methyl-5-thio-alpha-D-ribose 1-phosphate  (cytoplasm)
   Genes: YALI0A16698g

21. spermidine synthase
   S-adenosylmethioninamine + putrescine + 0.402019 prot_Q6C3P7 → H+_p+1 + 5'-S-methyl-5'-thioadenosine + spermidine  (cytoplasm)
   Genes: YALI0E33143g

22. O-acetylhomoserine (thiol)-lyase
   O-acetyl-L-homoserine + methanethiol + 1.01069 prot_Q6C7U9 → H+_p+1 + acetate + L-methionine  (cytoplasm)
   Genes: YALI0D25168g

23. O-acetylhomoserine (thiol)-lyase
   O-acetyl-L-homoserine + hydrogen sulfide + 1.06461 prot_Q6C7U9 → H+_p+1 + L-homocysteine + acetate  (cytoplasm)
   Genes: YALI0D25168g

24. serine O-acetyltransferase
   L-serine + acetyl-CoA + 0.826397 prot_standard → O-acetyl-L-serine + CoA  (cytoplasm)

25. cysteine synthase
   hydrogen sulfide + O-acetyl-L-serine + 0.0550659 prot_Q6C7U9 → H+_p+1 + acetate + L-cysteine  (cytoplasm)
   Genes: YALI0D25168g

26. L-Serine hydro-lyase
   L-serine + 2.23098 prot_Q6CE17 → dehydroalanine + H2O  (cytoplasm)
   Genes: YALI0B19360g

Genes: YALI0E04763g, YALI0E33143g, YALI0A14498g, YALI0D16797g, YALI0F11759g, YALI0E20361g, YALI0D00605g, YALI0D17402g, YALI0D25168g, YALI0F25641g, YALI0E00836g, YALI0B14509g, YALI0B13420g, YALI0F05874g, YALI0E12683g, YALI0C20427g, YALI0A16698g, YALI0B19360g, YALI0E16016g

Subsystem: Cysteine and methionine metabolism